One subsystem of bin_151 (msysbio/microbetag), a genome-scale metabolic model of an organism or community that the file does not name: 11 reactions and 10 genes.
The model file names no subsystems; reactions are grouped by the subsystem or pathway that their identifiers have in BiGG, VMH, KEGG or MetaCyc, so a group may be only a fragment of its pathway.

reaction | equation | compartment | EC | gene rule | PMID
Calcium transport via ABC system | ATP [cytosol] + Calcium [extracellular space] + H2O [cytosol] => ADP [cytosol] + Calcium [cytosol] + H+ [cytosol] + Phosphate [cytosol] | several | 3.6.3.8 | c_000000209262_2585_4467__ or c_000000230537_2020_4159__ | -
Cytochrome oxidase bo3 (ubiquinol-8: 4 protons) (periplasm) | 4 H+ [cytosol] + 0.5 O2 [cytosol] + Ubiquinol-8 [cytosol] => H2O [cytosol] + 4 H+ [periplasm] + Ubiquinone-8 [cytosol] | several | - | - | -
Hydrogenase (ubiquinone-8: 2 protons) (periplasm) | Hydrogen [cytosol] + 2 H+ [cytosol] + Ubiquinone-8 [cytosol] => 2 H+ [periplasm] + Ubiquinol-8 [cytosol] | several | - | c_000000170345_4130_5200__ | -
L-Lactate dehydrogenase (ubiquinone) | L-Lactate + Ubiquinone-8 => Pyruvate + Ubiquinol-8 | cytosol | 1.1.2.3 | c_000000333387_1_1017__ | -
NADH dehydrogenase (ubiquinone-8 & 3 protons) (periplasm) | 4 H+ [cytosol] + NADH [cytosol] + Ubiquinone-8 [cytosol] => 3 H+ [periplasm] + NAD+ [cytosol] + Ubiquinol-8 [cytosol] | several | 1.6.5.3 | c_000000170345_4130_5200__ | -
Nitrite Reductase (NADH) | 5 H+ + 3 NADH + Nitrite => 2 H2O + 3 NAD+ + Ammonium | cytosol | 1.7.1.15, 1.7.1.4 | c_000000109749_4220_5350__ | -
Thioredoxin reductase (NADPH) | H+ + NADPH + Oxidized thioredoxin => NADP+ + Reduced thioredoxin | cytosol | 1.6.4.5, 1.8.1.9 | c_000000068195_217_1167__ or c_000000069483_3534_4766__ or c_000000841109_1_757__ or (c_000000068195_217_1167__ and c_000000099257_2113_2433__) | -
Cytochrome oxidase bd (menaquinol-8: 2 protons) (periplasm) | 2 H+ [cytosol] + Menaquinol 8 [cytosol] + 0.5 O2 [cytosol] => H2O [cytosol] + 2 H+ [periplasm] + Menaquinone 8 [cytosol] | several | - | - | -
L-Lactate dehydrogenase (menaquinone) | L-Lactate + Menaquinone 8 => Menaquinol 8 + Pyruvate | cytosol | 1.1.2.3 | c_000000333387_1_1017__ | -
Trithionate Reductase | Menaquinol 8 [cytosol] + Trithionate [periplasm] => 4 H+ [cytosol] + Menaquinone 8 [cytosol] + Sulfite [periplasm] + Thiosulfate [periplasm] | several | - | - | -
NADPH Quinone Reductase (Menaquinone-8) | H+ + Menaquinone 8 + NADPH => Menaquinol 8 + NADP+ | cytosol | - | c_000000161330_1_1522__ | -

Genes: c_000000209262_2585_4467__, c_000000230537_2020_4159__, c_000000170345_4130_5200__, c_000000333387_1_1017__, c_000000161330_1_1522__, c_000000109749_4220_5350__, c_000000068195_217_1167__, c_000000069483_3534_4766__, c_000000841109_1_757__, c_000000099257_2113_2433__

Subsystem: Oxidative Phosphorylation